bin_011 (David-Lee86/min-com-choc): tRNA processing
Organism: an organism or community that the file does not name
10 reactions and 1 gene.

1. RXN0-6480
   a tRNA precursor with a 5' extension + H2O => an uncharged tRNA + a tRNA fragment  (cytosol)
   Genes: bin_011_contig6_131937_132281_-

2. RNase P
   a tRNA precursor with a 5' extension and a short 3' extension + H2O => a tRNA precursor with a short 3' extension + a tRNA fragment  (cytosol)
   Genes: bin_011_contig6_131937_132281_-

3. RXN0-6482
   a tRNA precursor with a short 3' extension + phosphate => an uncharged tRNA + a ribonucleoside diphosphate  (cytosol)

4. RXN0-6484
   a tRNA precursor with a short 3' extension => an uncharged tRNA + a nucleoside 5'-monophosphate  (cytosol)

5. RXN0-6478
   a polycistronic tRNA precursor + H2O => a tRNA precursor with a 5' extension and a long 3' trailer + a polycistronic tRNA precursor  (cytosol)

6. RXN0-6485
   a polycistronic tRNA precursor + H2O => a tRNA precursor with a 5' extension and a short 3' extension + a polycistronic tRNA precursor  (cytosol)

7. RXN0-6483
   a tRNA precursor with a 5' extension and a short 3' extension => a tRNA precursor with a 5' extension + a ribonucleoside 5'-monophosphate  (cytosol)

8. RXN0-6481
   a tRNA precursor with a 5' extension and a short 3' extension + phosphate => a tRNA precursor with a 5' extension + a ribonucleoside diphosphate  (cytosol)

9. RXN0-6479
   a tRNA precursor with a 5' extension and a long 3' trailer + H2O => a tRNA precursor with a 5' extension and a short 3' extension + a nucleoside 5'-monophosphate  (cytosol)

10. 5'-exoribonuclease (misleading)
   a tRNA precursor with a 5' extension and a long 3' trailer + H2O => a tRNA precursor with a 5' extension + a ribonucleoside 5'-monophosphate  (cytosol)